Gut microbiome atlas model msp_0964: Fructose and mannose metabolism
Organism: [Clostridium] sp. CAG:571 (metagenomic species pangenome msp_0964)
3 reactions.
The model file names no subsystems; reactions are grouped by the subsystem or pathway that their identifiers have in BiGG, VMH, KEGG or MetaCyc, so a group may be only a fragment of its pathway.

reaction | equation | compartment | EC | gene rule | PMID
rxn00641: GTP:alpha-D-mannose-1-phosphate guanylyltransferase | GTP + D-Mannose1-phosphate <=> PPi + GDP-mannose | cytosol | 2.7.7.13 | - | -
rxn01492: ATP:D-fructose-1-phosphate 6-phosphotransferase | ATP + D-fructose-1-phosphate => ADP + D-fructose-1,6-bisphosphate | cytosol | 2.7.1.56 | - | -
rxn01870: D-Fructose 1-phosphate D-glyceraldehyde-3-phosphate-lyase | D-fructose-1-phosphate => Glycerone-phosphate + D-Glyceraldehyde | cytosol | 4.1.2.13 | - | -